One subsystem of SRR22360832_bin.28 (ParkinsonLab/Chicken_microbiome), a genome-scale metabolic model of an organism or community that the file does not name: 4 reactions and 2 genes.

reaction | equation | compartment | EC | gene rule | PMID
deamido-NAD+:ammonia ligase (AMP-forming) | ATP + NH3 + Deamido-NAD -> 2 H+ + PPi + NAD + AMP | cytosol | 6.3.5.1 | k141_60805_3080_5023 | -
Deamido-NAD+:L-glutamine amido-ligase (AMP-forming) | H2O + ATP + Deamido-NAD + L-Glutamine -> 2 H+ + PPi + NAD + AMP + L-Glutamate | cytosol | 6.3.5.1 | k141_60805_3080_5023 | -
Nicotinate D-ribonucleotide:diphosphate phosphoribosyltransferase | PRPP + Niacin -> PPi + Nicotinate ribonucleotide | cytosol | 6.3.4.21, 2.4.2.11 | k141_229698_18970_20394 | -
nicotinic acid mononucleotide pyrophosphorylase | H2O + ATP + PRPP + Niacin -> H+ + ADP + Phosphate + PPi + Nicotinate ribonucleotide | cytosol | 6.3.4.21, 2.4.2.11 | k141_229698_18970_20394 | -

Genes: k141_60805_3080_5023, k141_229698_18970_20394

Subsystem: NAD salvage pathway I (PNC VI cycle)